A KEGG organism pathway
Organism: Corynebacterium ulcerans 210931 (Prokaryotes > Bacteria > Actinomycetota > Corynebacterium) (part 2 of 5)
The steps and any description are KEGG's general ones. This genome's genes are matched to them by orthology.

## Reaction sequence 11
(2) 1-Deoxy-D-xylulose 5-phosphate <=> 2-C-Methyl-D-erythritol 4-phosphate. 2-C-Methyl-D-erythritol 4-phosphate + NADP+ <=> 1-Deoxy-D-xylulose 5-phosphate + NADPH + H+ (R05688, EC 1.1.1.267). Catalysed by 1-deoxy-D-xylulose-5-phosphate reductoisomerase: dxr (Cul210931_1369).
(3) 2-C-Methyl-D-erythritol 4-phosphate <=> 4-(Cytidine 5'-diphospho)-2-C-methyl-D-erythritol. 2-C-Methyl-D-erythritol 4-phosphate + CTP <=> 4-(Cytidine 5'-diphospho)-2-C-methyl-D-erythritol + Diphosphate (R05633, EC 2.7.7.60). Catalysed by 2-C-methyl-D-erythritol 4-phosphate cytidylyltransferase: ispD (Cul210931_1905).
(4) 4-(Cytidine 5'-diphospho)-2-C-methyl-D-erythritol <=> 2-Phospho-4-(cytidine 5'-diphospho)-2-C-methyl-D-erythritol. 4-(Cytidine 5'-diphospho)-2-C-methyl-D-erythritol + ATP <=> 2-Phospho-4-(cytidine 5'-diphospho)-2-C-methyl-D-erythritol + ADP (R05634, EC 2.7.1.148). Catalysed by 4-diphosphocytidyl-2-C-methyl-D-erythritol kinase: ispE (Cul210931_0726).
(5) 2-Phospho-4-(cytidine 5'-diphospho)-2-C-methyl-D-erythritol <=> 2-C-Methyl-D-erythritol 2,4-cyclodiphosphate. 2-Phospho-4-(cytidine 5'-diphospho)-2-C-methyl-D-erythritol <=> 2-C-Methyl-D-erythritol 2,4-cyclodiphosphate + CMP (R05637, EC 4.6.1.12). Catalysed by 2-C-methyl-D-erythritol 2,4-cyclodiphosphate synthase: ispF (Cul210931_1904).
(6) 2-C-Methyl-D-erythritol 2,4-cyclodiphosphate <=> 1-Hydroxy-2-methyl-2-butenyl 4-diphosphate. 2-C-Methyl-D-erythritol 2,4-cyclodiphosphate + 2 Reduced ferredoxin <=> 1-Hydroxy-2-methyl-2-butenyl 4-diphosphate + H2O + 2 Oxidized ferredoxin (R08689, EC 1.17.7.1). Catalysed by (E)-4-hydroxy-3-methylbut-2-enyl-diphosphate synthase: ispG (Cul210931_1367). Alternatively: 1-Hydroxy-2-methyl-2-butenyl 4-diphosphate + H2O + Oxidized flavodoxin <=> 2-C-Methyl-D-erythritol 2,4-cyclodiphosphate + Reduced flavodoxin (R10859, EC 1.17.7.3). Catalysed by (E)-4-hydroxy-3-methylbut-2-enyl-diphosphate synthase: ispG.
(7) 1-Hydroxy-2-methyl-2-butenyl 4-diphosphate <=> Isopentenyl diphosphate. 1-Hydroxy-2-methyl-2-butenyl 4-diphosphate + 2 Reduced ferredoxin + 2 H+ <=> Isopentenyl diphosphate + 2 Oxidized ferredoxin + H2O (R05884, EC 1.17.7.4). Catalysed by 4-hydroxy-3-methylbut-2-en-1-yl diphosphate reductase: ispH (Cul210931_0790).
(8) Isopentenyl diphosphate <=> Dimethylallyl diphosphate (R01123, EC 5.3.3.2). Catalysed by isopentenyl-diphosphate Delta-isomerase: idi (Cul210931_1613).

## Reaction sequence 12
(1) L-Glutamyl-tRNA(Glu) <=> (S)-4-Amino-5-oxopentanoate. L-Glutamyl-tRNA(Glu) + NADPH + H+ <=> (S)-4-Amino-5-oxopentanoate + tRNA(Glu) + NADP+ (R04109, EC 1.2.1.70). Catalysed by glutamyl-tRNA reductase: hemA (Cul210931_0317).
(2) (S)-4-Amino-5-oxopentanoate <=> 5-Aminolevulinate. 5-Aminolevulinate <=> (S)-4-Amino-5-oxopentanoate (R02272, EC 5.4.3.8). Catalysed by glutamate-1-semialdehyde 2,1-aminomutase: hemL (Cul210931_0326).
(3) 5-Aminolevulinate <=> Porphobilinogen. 2 5-Aminolevulinate <=> Porphobilinogen + 2 H2O (R00036, EC 4.2.1.24). Catalysed by porphobilinogen synthase: hemB (Cul210931_0320).
(4) Porphobilinogen <=> Hydroxymethylbilane. 4 Porphobilinogen + H2O <=> Hydroxymethylbilane + 4 Ammonia (R00084, EC 2.5.1.61). Catalysed by hydroxymethylbilane synthase: hemC (Cul210931_0318).
(5) Hydroxymethylbilane <=> Uroporphyrinogen III. Hydroxymethylbilane <=> Uroporphyrinogen III + H2O (R03165, EC 4.2.1.75). Catalysed by uroporphyrinogen III methyltransferase / synthase: hemD (Cul210931_0319).
(6) Uroporphyrinogen III <=> Coproporphyrinogen III. Uroporphyrinogen III <=> Coproporphyrinogen III + 4 CO2 (R03197, EC 4.1.1.37). Catalysed by uroporphyrinogen decarboxylase: hemE (Cul210931_0323).
(7) Coproporphyrinogen III <=> Coproporphyrin III. Coproporphyrinogen III + 3 Oxygen <=> Coproporphyrin III + 3 Hydrogen peroxide (R04178, EC 1.3.3.15). Catalysed by protoporphyrinogen/coproporphyrinogen III oxidase: hemY (Cul210931_0324).
(8) Coproporphyrin III <=> Fe-coproporphyrin III. Fe-coproporphyrin III + 2 H+ <=> Coproporphyrin III + Fe2+ (R11329, EC 4.99.1.9). Catalysed by protoporphyrin/coproporphyrin ferrochelatase: hemH (Cul210931_1139).
(9) Fe-coproporphyrin III <=> Heme. Fe-coproporphyrin III + 2 Hydrogen peroxide <=> Heme + 2 CO2 + 4 H2O (R11522, EC 1.3.98.5). Catalysed by hydrogen peroxide-dependent heme synthase: Cul210931_1264.

## Reaction sequence 13
(1) ADP <=> dADP. dADP + Thioredoxin disulfide + H2O <=> Thioredoxin + ADP (R02017, EC 1.17.4.1). Catalysed by ribonucleoside-diphosphate reductase alpha chain: nrdE (Cul210931_1750); ribonucleoside-diphosphate reductase beta chain: nrdF1 (Cul210931_1748), nrdF2 (Cul210931_1810).
(2) dADP <=> dATP. ATP + dADP <=> ADP + dATP (R01137, EC 2.7.4.6). Catalysed by nucleoside-diphosphate kinase: ndk (Cul210931_1664).
(3) New starting compound: GDP <=> dGDP. dGDP + Thioredoxin disulfide + H2O <=> GDP + Thioredoxin (R02019, EC 1.17.4.1). Catalysed by ribonucleoside-diphosphate reductase alpha chain: nrdE; ribonucleoside-diphosphate reductase beta chain: nrdF1, nrdF2.
(4) dGDP <=> dGTP. ATP + dGDP <=> ADP + dGTP (R01857, EC 2.7.4.6). Catalysed by nucleoside-diphosphate kinase: ndk.
(5) New starting compound: CDP <=> dCDP. dCDP + Thioredoxin disulfide + H2O <=> Thioredoxin + CDP (R02024, EC 1.17.4.1). Catalysed by ribonucleoside-diphosphate reductase alpha chain: nrdE; ribonucleoside-diphosphate reductase beta chain: nrdF1, nrdF2.
(6) dCDP <=> dCTP. ATP + dCDP <=> ADP + dCTP (R02326, EC 2.7.4.6). Catalysed by nucleoside-diphosphate kinase: ndk.
(7) New starting compound: UDP <=> dUDP. dUDP + Thioredoxin disulfide + H2O <=> Thioredoxin + UDP (R02018, EC 1.17.4.1). Catalysed by ribonucleoside-diphosphate reductase alpha chain: nrdE; ribonucleoside-diphosphate reductase beta chain: nrdF1, nrdF2.
(8) dUDP <=> dUTP. ATP + dUDP <=> ADP + dUTP (R02331, EC 2.7.4.6). Catalysed by nucleoside-diphosphate kinase: ndk.

## Reaction sequence 14
(1) Phosphoenolpyruvate + D-Erythrose 4-phosphate <=> 2-Dehydro-3-deoxy-D-arabino-heptonate 7-phosphate. Phosphoenolpyruvate + D-Erythrose 4-phosphate + H2O <=> 2-Dehydro-3-deoxy-D-arabino-heptonate 7-phosphate + Orthophosphate (R01826, EC 2.5.1.54). Catalysed by 3-deoxy-7-phosphoheptulonate synthase: aroG (Cul210931_1486).
(2) 2-Dehydro-3-deoxy-D-arabino-heptonate 7-phosphate <=> 3-Dehydroquinate. 2-Dehydro-3-deoxy-D-arabino-heptonate 7-phosphate <=> 3-Dehydroquinate + Orthophosphate (R03083, EC 4.2.3.4). Catalysed by 3-dehydroquinate synthase: aroB (Cul210931_1206).
(3) 3-Dehydroquinate <=> 3-Dehydroshikimate. 3-Dehydroquinate <=> 3-Dehydroshikimate + H2O (R03084, EC 4.2.1.10). Catalysed by 3-dehydroquinate dehydratase II: aroQ (Cul210931_1205).
(4) 3-Dehydroshikimate <=> Shikimate. Shikimate + NADP+ <=> 3-Dehydroshikimate + NADPH + H+ (R02413, EC 1.1.1.25). Catalysed by shikimate dehydrogenase: aroE1 (Cul210931_0850).
(5) Shikimate <=> Shikimate 3-phosphate. ATP + Shikimate <=> ADP + Shikimate 3-phosphate (R02412, EC 2.7.1.71). Catalysed by shikimate kinase: aroK (Cul210931_1207).
(6) Shikimate 3-phosphate <=> 5-O-(1-Carboxyvinyl)-3-phosphoshikimate. Phosphoenolpyruvate + Shikimate 3-phosphate <=> Orthophosphate + 5-O-(1-Carboxyvinyl)-3-phosphoshikimate (R03460, EC 2.5.1.19). Catalysed by 3-phosphoshikimate 1-carboxyvinyltransferase: aroA (Cul210931_0584).
(7) 5-O-(1-Carboxyvinyl)-3-phosphoshikimate <=> Chorismate. 5-O-(1-Carboxyvinyl)-3-phosphoshikimate <=> Chorismate + Orthophosphate (R01714, EC 4.2.3.5). Catalysed by chorismate synthase: aroC (Cul210931_1208).

## Reaction sequence 15
(1) UDP <=> dUDP. Reaction R02018 (nrdE, nrdF1, nrdF2), as in step 7 of reaction sequence 13.
(2) dUDP <=> dUTP. Reaction R02331 (ndk), as in step 8 of reaction sequence 13.
(3) dUTP <=> dUMP. dUTP + H2O <=> dUMP + Diphosphate (R02100, EC 3.6.1.23). Catalysed by dUTP diphosphatase: dut1 (Cul210931_1271).
(4) dUMP <=> dTMP. dUMP + 5,10-Methylenetetrahydrofolate <=> Dihydrofolate + dTMP (R02101, EC 2.1.1.45). Catalysed by thymidylate synthase: thyA (Cul210931_0680). Alternatively: 5,10-Methylenetetrahydrofolate + dUMP + NADPH + H+ <=> Tetrahydrofolate + dTMP + NADP+ (R06613, EC 2.1.1.148). Catalysed by thymidylate synthase (FAD): thyX (Cul210931_1333).
(5) dTMP <=> dTDP. ATP + dTMP <=> ADP + dTDP (R02094, EC 2.7.4.9). Catalysed by dTMP kinase: tmk (Cul210931_0571).
(6) dTDP <=> dTTP. ATP + dTDP <=> ADP + dTTP (R02093, EC 2.7.4.6). Catalysed by nucleoside-diphosphate kinase: ndk.

## Reaction sequence 16
(1) D-Fructose 6-phosphate <=> D-Glucosamine 6-phosphate. L-Glutamine + D-Fructose 6-phosphate <=> L-Glutamate + D-Glucosamine 6-phosphate (R00768, EC 2.6.1.16). Catalysed by glutamine---fructose-6-phosphate transaminase (isomerizing): glmS (Cul210931_1582).
(2) D-Glucosamine 6-phosphate <=> alpha-D-Glucosamine 1-phosphate. alpha-D-Glucosamine 1-phosphate <=> D-Glucosamine 6-phosphate (R02060, EC 5.4.2.10). Catalysed by phosphoglucosamine mutase: glmM (Cul210931_0460).
(3) alpha-D-Glucosamine 1-phosphate <=> N-Acetyl-alpha-D-glucosamine 1-phosphate. Acetyl-CoA + alpha-D-Glucosamine 1-phosphate <=> CoA + N-Acetyl-alpha-D-glucosamine 1-phosphate (R05332, EC 2.3.1.157). Catalysed by bifunctional UDP-N-acetylglucosamine pyrophosphorylase / glucosamine-1-phosphate N-acetyltransferase: glmU (Cul210931_0750).
(4) N-Acetyl-alpha-D-glucosamine 1-phosphate <=> UDP-N-acetyl-alpha-D-glucosamine. UTP + N-Acetyl-alpha-D-glucosamine 1-phosphate <=> Diphosphate + UDP-N-acetyl-alpha-D-glucosamine (R00416, EC 2.7.7.23). Catalysed by bifunctional UDP-N-acetylglucosamine pyrophosphorylase / glucosamine-1-phosphate N-acetyltransferase: glmU.
(5) UDP-N-acetyl-alpha-D-glucosamine <=> UDP-N-acetyl-3-(1-carboxyvinyl)-D-glucosamine. Phosphoenolpyruvate + UDP-N-acetyl-alpha-D-glucosamine <=> UDP-N-acetyl-3-(1-carboxyvinyl)-D-glucosamine + Orthophosphate (R00660, EC 2.5.1.7). Catalysed by UDP-N-acetylglucosamine 1-carboxyvinyltransferase: murA (Cul210931_1774).
(6) UDP-N-acetyl-3-(1-carboxyvinyl)-D-glucosamine <=> UDP-N-acetylmuramate. UDP-N-acetylmuramate + NAD+ <=> UDP-N-acetyl-3-(1-carboxyvinyl)-D-glucosamine + NADH + H+ (R03191, EC 1.3.1.98). Catalysed by UDP-N-acetylmuramate dehydrogenase: murB (Cul210931_0302). Alternatively: UDP-N-acetylmuramate + NADP+ <=> UDP-N-acetyl-3-(1-carboxyvinyl)-D-glucosamine + NADPH + H+ (R03192, EC 1.3.1.98). Catalysed by UDP-N-acetylmuramate dehydrogenase: murB.

## Reaction sequence 17
(1) Chorismate <=> Anthranilate. Chorismate + Ammonia <=> Anthranilate + Pyruvate + H2O (R00985, EC 4.1.3.27). Catalysed by anthranilate synthase component I: trpE (Cul210931_2266); anthranilate synthase component II: trpG (Cul210931_2267). Alternatively: Chorismate + L-Glutamine <=> Anthranilate + Pyruvate + L-Glutamate (R00986, EC 4.1.3.27). Catalysed by anthranilate synthase component I: trpE; anthranilate synthase component II: trpG.
(2) Anthranilate <=> N-(5-Phospho-D-ribosyl)anthranilate. N-(5-Phospho-D-ribosyl)anthranilate + Diphosphate <=> Anthranilate + 5-Phospho-alpha-D-ribose 1-diphosphate (R01073, EC 2.4.2.18). Catalysed by anthranilate phosphoribosyltransferase: trpD (Cul210931_2268).
(3) N-(5-Phospho-D-ribosyl)anthranilate <=> 1-(2-Carboxyphenylamino)-1-deoxy-D-ribulose 5-phosphate (R03509, EC 5.3.1.24). Catalysed by indole-3-glycerol phosphate synthase / phosphoribosylanthranilate isomerase: trpC (Cul210931_2269); phosphoribosyl isomerase A: hisA.
(4) 1-(2-Carboxyphenylamino)-1-deoxy-D-ribulose 5-phosphate <=> Indoleglycerol phosphate. 1-(2-Carboxyphenylamino)-1-deoxy-D-ribulose 5-phosphate <=> Indoleglycerol phosphate + CO2 + H2O (R03508, EC 4.1.1.48). Catalysed by indole-3-glycerol phosphate synthase: trpC2 (Cul210931_1425); indole-3-glycerol phosphate synthase / phosphoribosylanthranilate isomerase: trpC.
(5) Indoleglycerol phosphate <=> L-Tryptophan. L-Serine + Indoleglycerol phosphate <=> L-Tryptophan + D-Glyceraldehyde 3-phosphate + H2O (R02722, EC 4.2.1.20). Catalysed by tryptophan synthase alpha chain: trpA (Cul210931_2272); tryptophan synthase beta chain: trpB (Cul210931_2271).

## Reaction sequence 18
(1) L-Aspartate <=> 4-Phospho-L-aspartate. Reaction R00480 (lysC), as in step 1 of reaction sequence 8.
(2) 4-Phospho-L-aspartate <=> L-Aspartate 4-semialdehyde. Reaction R02291 (asd), as in step 2 of reaction sequence 8.
(3) L-Aspartate 4-semialdehyde <=> L-Homoserine. L-Homoserine + NAD+ <=> L-Aspartate 4-semialdehyde + NADH + H+ (R01773, EC 1.1.1.3). Catalysed by homoserine dehydrogenase: hom (Cul210931_0883). Alternatively: L-Homoserine + NADP+ <=> L-Aspartate 4-semialdehyde + NADPH + H+ (R01775, EC 1.1.1.3). Catalysed by homoserine dehydrogenase: hom.
(4) L-Homoserine <=> O-Phospho-L-homoserine. ATP + L-Homoserine <=> ADP + O-Phospho-L-homoserine (R01771, EC 2.7.1.39). Catalysed by homoserine kinase: thrB (Cul210931_0884).
(5) O-Phospho-L-homoserine <=> L-Threonine. O-Phospho-L-homoserine + H2O <=> L-Threonine + Orthophosphate (R01466, EC 4.2.3.1). Catalysed by threonine synthase: thrC (Cul210931_1533).

## Reaction sequence 19
(1) Very-long-chain acyl-CoA <=> Very-long-chain alpha-carboxyacyl-CoA. ATP + Very-long-chain acyl-CoA + HCO3- <=> ADP + Orthophosphate + Very-long-chain alpha-carboxyacyl-CoA (R13256, EC 6.4.1.-). Catalysed by acetyl-CoA/propionyl-CoA/long-chain acyl-CoA carboxylase, biotin carboxylase, biotin carboxyl carrier protein: accBC (Cul210931_0531); long-chain acyl-CoA carboxylase carboxyl transferase subunit: accD (Cul210931_2117); propionyl-CoA/long-chain acyl-CoA carboxylase carboxyl transferase subunit: pccB1 (Cul210931_0540), pccB2 (Cul210931_0541); acyl-CoA carboxylase epsilon subunit: accE (Cul210931_0539).
(2) New starting compound: Meromycolic acid <=> Meromycoloyl-[acp Pks13]. ATP + Meromycolic acid + Acyl-carrier protein <=> AMP + Diphosphate + Meromycoloyl-[acp Pks13] (R13274, EC 6.2.1.-). Catalysed by fatty acyl-AMP ligase FadD32: fadD32 (Cul210931_2119).
(3) Meromycoloyl-[acp Pks13] + Very-long-chain alpha-carboxyacyl-CoA + alpha,alpha-Trehalose <=> Trehalose mycolic-beta-ketoester. Meromycoloyl-[acp] + Very-long-chain alpha-carboxyacyl-CoA + alpha,alpha-Trehalose <=> Trehalose mycolic-beta-ketoester + CoA + CO2 + Acyl-carrier protein (R13275). Catalysed by polyketide synthase 13: ppsA (Cul210931_2118).
(4) Trehalose mycolic-beta-ketoester <=> Trehalose monomycolate. Trehalose monomycolate + NADP+ <=> Trehalose mycolic-beta-ketoester + NADPH + H+ (R13276). Catalysed by mycolic acid reductase: Cul210931_1709.
(5) Trehalose monomycolate <=> Trehalose dimycolate. 2 Trehalose monomycolate <=> alpha,alpha-Trehalose + Trehalose dimycolate (R13277, EC 2.3.1.122). Catalysed by diacylglycerol O-acyltransferase / trehalose O-mycolyltransferase / mycolyltransferase Ag85: cmtB (Cul210931_2124).
(6) From the product of step 4: Trehalose monomycolate <=> mAGP. Trehalose monomycolate + AGP <=> alpha,alpha-Trehalose + mAGP (R13278, EC 2.3.1.-). Catalysed by diacylglycerol O-acyltransferase / trehalose O-mycolyltransferase / mycolyltransferase Ag85: cmtB.
(7) From the product of step 4: Trehalose monomycolate + D-Glucose <=> Glucose monomycolate. Trehalose monomycolate + D-Glucose <=> alpha,alpha-Trehalose + Glucose monomycolate (R13280, EC 2.3.1.-). Catalysed by diacylglycerol O-acyltransferase / trehalose O-mycolyltransferase / mycolyltransferase Ag85: cmtB.

## Reaction sequence 20
(1) L-Glutamate <=> N-Acetyl-L-glutamate. Acetyl-CoA + L-Glutamate <=> CoA + N-Acetyl-L-glutamate (R00259, EC 2.3.1.1). Catalysed by glutamate N-acetyltransferase / amino-acid N-acetyltransferase: argJ (Cul210931_1011); N-acetylglutamate synthase: Cul210931_1974.
(2) N-Acetyl-L-glutamate <=> N-Acetyl-L-glutamate 5-phosphate. ATP + N-Acetyl-L-glutamate <=> ADP + N-Acetyl-L-glutamate 5-phosphate (R02649, EC 2.7.2.8). Catalysed by acetylglutamate kinase: argB (Cul210931_1012).
(3) N-Acetyl-L-glutamate 5-phosphate <=> N-Acetyl-L-glutamate 5-semialdehyde. N-Acetyl-L-glutamate 5-semialdehyde + Orthophosphate + NADP+ <=> N-Acetyl-L-glutamate 5-phosphate + NADPH + H+ (R03443, EC 1.2.1.38). Catalysed by N-acetyl-gamma-glutamyl-phosphate reductase: argC (Cul210931_1010).
(4) N-Acetyl-L-glutamate 5-semialdehyde <=> N-Acetylornithine. N-Acetylornithine + 2-Oxoglutarate <=> N-Acetyl-L-glutamate 5-semialdehyde + L-Glutamate (R02283, EC 2.6.1.11). Catalysed by acetylornithine/N-succinyldiaminopimelate aminotransferase: argD.
(5) N-Acetylornithine <=> L-Ornithine. N-Acetylornithine + L-Glutamate <=> L-Ornithine + N-Acetyl-L-glutamate (R02282, EC 2.3.1.35). Catalysed by glutamate N-acetyltransferase / amino-acid N-acetyltransferase: argJ.

## Reaction sequence 21
(1) IMP <=> Xanthosine 5'-phosphate. IMP + NAD+ + H2O <=> Xanthosine 5'-phosphate + NADH + H+ (R01130, EC 1.1.1.205). Catalysed by IMP dehydrogenase: guaB (Cul210931_0477), guaB2 (Cul210931_0478).
(2) Xanthosine 5'-phosphate <=> GMP. ATP + Xanthosine 5'-phosphate + Ammonia <=> AMP + Diphosphate + GMP (R01230, EC 6.3.5.2). Catalysed by GMP synthase (glutamine-hydrolysing): guaA (Cul210931_0480), Cul210931_1144. Alternatively: ATP + Xanthosine 5'-phosphate + L-Glutamine + H2O <=> AMP + Diphosphate + GMP + L-Glutamate (R01231, EC 6.3.5.2). Catalysed by GMP synthase (glutamine-hydrolysing): guaA, Cul210931_1144.
(3) GMP <=> GDP. ATP + GMP <=> ADP + GDP (R00332, EC 2.7.4.8). Catalysed by guanylate kinase: gmk (Cul210931_1191).
(4) GDP <=> GTP. ATP + GDP <=> ADP + GTP (R00330, EC 2.7.4.6). Catalysed by nucleoside-diphosphate kinase: ndk.

## Reaction sequence 22
(1) Pantothenate <=> D-4'-Phosphopantothenate. ATP + Pantothenate <=> ADP + D-4'-Phosphopantothenate (R03018, EC 2.7.1.33). Catalysed by type I pantothenate kinase: coaA (Cul210931_0775).
(2) D-4'-Phosphopantothenate <=> (R)-4'-Phosphopantothenoyl-L-cysteine. CTP + D-4'-Phosphopantothenate + L-Cysteine <=> CMP + Diphosphate + (R)-4'-Phosphopantothenoyl-L-cysteine (R04231, EC 6.3.2.5). Catalysed by phosphopantothenoylcysteine decarboxylase / phosphopantothenate---cysteine ligase: coaBC (Cul210931_1189).
(3) (R)-4'-Phosphopantothenoyl-L-cysteine <=> Pantetheine 4'-phosphate. (R)-4'-Phosphopantothenoyl-L-cysteine <=> Pantetheine 4'-phosphate + CO2 (R03269, EC 4.1.1.36). Catalysed by phosphopantothenoylcysteine decarboxylase / phosphopantothenate---cysteine ligase: coaBC.
(4) Pantetheine 4'-phosphate <=> Dephospho-CoA. ATP + Pantetheine 4'-phosphate <=> Diphosphate + Dephospho-CoA (R03035, EC 2.7.7.3). Catalysed by pantetheine-phosphate adenylyltransferase: coaD (Cul210931_0983).
(5) Dephospho-CoA <=> CoA. ATP + Dephospho-CoA <=> ADP + CoA (R00130, EC 2.7.1.24). Catalysed by dephospho-CoA kinase: coaE (Cul210931_0995).

## Reaction sequence 23
(1) Pimeloyl-[acyl-carrier protein] <=> 8-Amino-7-oxononanoate. Pimeloyl-[acyl-carrier protein] + L-Alanine <=> 8-Amino-7-oxononanoate + Acyl-carrier protein + CO2 (R10124, EC 2.3.1.47). Catalysed by 8-amino-7-oxononanoate synthase: bioF (Cul210931_1243).
(2) New starting compound: Pimeloyl-CoA <=> 8-Amino-7-oxononanoate. Pimeloyl-CoA + L-Alanine <=> 8-Amino-7-oxononanoate + CoA + CO2 (R03210, EC 2.3.1.47). Catalysed by 8-amino-7-oxononanoate synthase: bioF.
(3) 8-Amino-7-oxononanoate <=> 7,8-Diaminononanoate. S-Adenosyl-L-methionine + 8-Amino-7-oxononanoate <=> S-Adenosyl-4-methylthio-2-oxobutanoate + 7,8-Diaminononanoate (R03231, EC 2.6.1.62). Catalysed by adenosylmethionine---8-amino-7-oxononanoate aminotransferase: bioA (Cul210931_1036).
(4) 7,8-Diaminononanoate <=> Dethiobiotin. ATP + 7,8-Diaminononanoate + CO2 <=> ADP + Orthophosphate + Dethiobiotin (R03182, EC 6.3.3.3). Catalysed by dethiobiotin synthetase: bioD1 (Cul210931_1034), bioD2 (Cul210931_1037).
(5) Dethiobiotin <=> Biotin. Dethiobiotin + Sulfur donor + 2 S-Adenosyl-L-methionine + 2 e- + 2 H+ <=> Biotin + 2 L-Methionine + 2 5'-Deoxyadenosine (R01078, EC 2.8.1.6). Catalysed by biotin synthase: Cul210931_0091, bioB (Cul210931_0968).

## Reaction sequence 24
(1) Decaprenol phosphate + UDP-N-acetyl-D-glucosamine <=> GlcNAc-pyrophosphoryldecaprenol. UDP-N-acetyl-D-glucosamine + Decaprenol phosphate <=> UMP + GlcNAc-pyrophosphoryldecaprenol (R12075, EC 2.7.8.35). Catalysed by UDP-GlcNAc:undecaprenyl-phosphate/decaprenyl-phosphate GlcNAc-1-phosphate transferase: rfe (Cul210931_0891).
(2) GlcNAc-pyrophosphoryldecaprenol + dTDP-L-rhamnose <=> Rhamnosyl-N-acetyl-glucosaminyl-decaprenyl diphosphate. dTDP-L-rhamnose + GlcNAc-pyrophosphoryldecaprenol <=> dTDP + Rhamnosyl-N-acetyl-glucosaminyl-decaprenyl diphosphate (R12077, EC 2.4.1.289). Catalysed by N-acetylglucosaminyl-diphospho-decaprenol L-rhamnosyltransferase: wbbL (Cul210931_0560).
(3) Rhamnosyl-N-acetyl-glucosaminyl-decaprenyl diphosphate + UDP-alpha-D-galactofuranose <=> Glycolipid 3. UDP-alpha-D-galactofuranose + Rhamnosyl-N-acetyl-glucosaminyl-decaprenyl diphosphate <=> UDP + Glycolipid 3 (R12078, EC 2.4.1.287). Catalysed by rhamnopyranosyl-N-acetylglucosaminyl-diphospho-decaprenol beta-1,3/1,4-galactofuranosyltransferase: glfT1 (Cul210931_0152).
(4) Glycolipid 3 <=> Glycolipid 4. UDP-alpha-D-galactofuranose + Glycolipid 3 <=> UDP + Glycolipid 4 (R12079, EC 2.4.1.287). Catalysed by rhamnopyranosyl-N-acetylglucosaminyl-diphospho-decaprenol beta-1,3/1,4-galactofuranosyltransferase: glfT1.
(5) Glycolipid 4 <=> Glycolipid 5. UDP-alpha-D-galactofuranose + Glycolipid 4 <=> UDP + Glycolipid 5 (R12080, EC 2.4.1.288). Catalysed by galactofuranosylgalactofuranosylrhamnosyl-N-acetylglucosaminyl-diphospho-decaprenol beta-1,5/1,6-galactofuranosyltransferase: glfT (Cul210931_2128).

## Reaction sequence 25
(1) IMP <=> N6-(1,2-Dicarboxyethyl)-AMP. GTP + IMP + L-Aspartate <=> GDP + Orthophosphate + N6-(1,2-Dicarboxyethyl)-AMP (R01135, EC 6.3.4.4). Catalysed by adenylosuccinate synthase: purA (Cul210931_2002).
(2) N6-(1,2-Dicarboxyethyl)-AMP <=> AMP. N6-(1,2-Dicarboxyethyl)-AMP <=> Fumarate + AMP (R01083, EC 4.3.2.2). Catalysed by adenylosuccinate lyase: purB.
(3) AMP <=> ADP. ATP + AMP <=> 2 ADP (R00127, EC 2.7.4.3). Catalysed by adenylate kinase: adk (Cul210931_0438).
(4) ADP <=> ATP. ATP + NDP <=> ADP + Nucleoside triphosphate (R00331, EC 2.7.4.6). Catalysed by nucleoside-diphosphate kinase: ndk.

## Reaction sequence 26
(1) Tetrahydrofolate <=> 5,10-Methylenetetrahydrofolate. 5,10-Methylenetetrahydrofolate + Glycine + H2O <=> Tetrahydrofolate + L-Serine (R00945, EC 2.1.2.1). Catalysed by glycine hydroxymethyltransferase: glyA (Cul210931_0776).
(2) 5,10-Methylenetetrahydrofolate <=> 5,10-Methenyltetrahydrofolate. 5,10-Methylenetetrahydrofolate + NADP+ <=> 5,10-Methenyltetrahydrofolate + NADPH (R01220, EC 1.5.1.5). Catalysed by methylenetetrahydrofolate dehydrogenase (NADP+) / methenyltetrahydrofolate cyclohydrolase: folD (Cul210931_0499).
(3) 5,10-Methenyltetrahydrofolate <=> 10-Formyltetrahydrofolate. 5,10-Methenyltetrahydrofolate + H2O <=> 10-Formyltetrahydrofolate + H+ (R01655, EC 3.5.4.9). Catalysed by methylenetetrahydrofolate dehydrogenase (NADP+) / methenyltetrahydrofolate cyclohydrolase: folD.
(4) 10-Formyltetrahydrofolate <=> Tetrahydrofolate. Tetrahydrofolate + Formate + ATP <=> ADP + Orthophosphate + 10-Formyltetrahydrofolate (R00943, EC 6.3.4.3). Catalysed by formate--tetrahydrofolate ligase: fhs (Cul210931_1107).

## Reaction sequence 27
(1) alpha-D-Glucose <=> alpha-D-Glucose 6-phosphate. Reaction R01786 (glk, nanK), as in step 1 of reaction sequence 6. Alternatively: Reaction R02189 (ppgK), as in step 1 of reaction sequence 6.
(2) alpha-D-Glucose 6-phosphate <=> D-Glucose 1-phosphate. D-Glucose 1-phosphate <=> alpha-D-Glucose 6-phosphate (R00959, EC 5.4.2.2). Catalysed by phosphoglucomutase: pgm (Cul210931_1766).
(3) D-Glucose 1-phosphate <=> UDP-glucose. UTP + D-Glucose 1-phosphate <=> Diphosphate + UDP-glucose (R00289, EC 2.7.7.9). Catalysed by UTP--glucose-1-phosphate uridylyltransferase: galU (Cul210931_0712).

## Reaction sequence 28
(1) Glycine + Lipoylprotein <=> [Protein]-S8-aminomethyldihydrolipoyllysine + CO2 (R03425, EC 1.4.4.2). Catalysed by glycine cleavage system P protein (glycine dehydrogenase): gcvP (Cul210931_1511).
(2) [Protein]-S8-aminomethyldihydrolipoyllysine + Tetrahydrofolate <=> Dihydrolipoylprotein + 5,10-Methylenetetrahydrofolate + Ammonia (R04125, EC 2.1.2.10). Catalysed by glycine cleavage system T protein (aminomethyltransferase): gcvT (Cul210931_1512).
(3) Dihydrolipoylprotein <=> Lipoylprotein. Dihydrolipoylprotein + NAD+ <=> Lipoylprotein + NADH + H+ (R03815, EC 1.8.1.4). Catalysed by dihydrolipoyl dehydrogenase: lpd.
(4) From the substrate of step 2: Glycine + Tetrahydrofolate <=> Ammonia + 5,10-Methylenetetrahydrofolate. Glycine + Tetrahydrofolate + NAD+ <=> 5,10-Methylenetetrahydrofolate + Ammonia + CO2 + NADH + H+ (R01221, EC 1.4.1.27). Catalysed by glycine cleavage system P protein (glycine dehydrogenase): gcvP; dihydrolipoyl dehydrogenase: lpd; glycine cleavage system T protein (aminomethyltransferase): gcvT; glycine cleavage system H protein: gcvH (Cul210931_1513).

## Reaction sequence 29
(1) D-Galactose <=> alpha-D-Galactose (R10619, EC 5.1.3.3). Catalysed by aldose 1-epimerase: yihR (Cul210931_0855).
(2) alpha-D-Galactose <=> alpha-D-Galactose 1-phosphate. ATP + alpha-D-Galactose <=> ADP + alpha-D-Galactose 1-phosphate (R01092, EC 2.7.1.6). Catalysed by galactokinase: galK (Cul210931_0859), Cul210931_1545.
(3) alpha-D-Galactose 1-phosphate + UDP-glucose <=> UDP-alpha-D-galactose + D-Glucose 1-phosphate. UDP-glucose + alpha-D-Galactose 1-phosphate <=> D-Glucose 1-phosphate + UDP-alpha-D-galactose (R00955, EC 2.7.7.12). Catalysed by UDPglucose--hexose-1-phosphate uridylyltransferase: galT (Cul210931_0858).
(4) UDP-alpha-D-galactose <=> UDP-glucose. UDP-glucose <=> UDP-alpha-D-galactose (R00291, EC 5.1.3.2). Catalysed by UDP-glucose 4-epimerase: galE (Cul210931_1285).

## Reaction sequence 30
(1) 3-Methyl-2-oxobutanoic acid + Acetyl-CoA <=> alpha-Isopropylmalate. alpha-Isopropylmalate + CoA <=> Acetyl-CoA + 3-Methyl-2-oxobutanoic acid + H2O (R01213, EC 2.3.3.13). Catalysed by 2-isopropylmalate synthase: leuA (Cul210931_0215).
(2) alpha-Isopropylmalate => (2R,3S)-3-Isopropylmalate. alpha-Isopropylmalate <=> 2-Isopropylmaleate + H2O (R03968, EC 4.2.1.33). Catalysed by 3-isopropylmalate/(R)-2-methylmalate dehydratase large subunit: leuC (Cul210931_0971); 3-isopropylmalate/(R)-2-methylmalate dehydratase small subunit: leuD (Cul210931_0972). Then: (2R,3S)-3-Isopropylmalate <=> 2-Isopropylmaleate + H2O (R04001, EC 4.2.1.33). Catalysed by 3-isopropylmalate/(R)-2-methylmalate dehydratase large subunit: leuC; 3-isopropylmalate/(R)-2-methylmalate dehydratase small subunit: leuD.
(3) (2R,3S)-3-Isopropylmalate <=> 4-Methyl-2-oxopentanoate. (2R,3S)-3-Isopropylmalate + NAD+ <=> (2S)-2-Isopropyl-3-oxosuccinate + NADH + H+ (R04426, EC 1.1.1.85). Catalysed by 3-isopropylmalate dehydrogenase: leuB (Cul210931_0949). Then: 4-Methyl-2-oxopentanoate + CO2 <=> (2S)-2-Isopropyl-3-oxosuccinate (R01652). Non-enzymatic.

## Reaction sequence 31
(1) D-Glucose 1-phosphate <=> dTDP-glucose. dTTP + D-Glucose 1-phosphate <=> Diphosphate + dTDP-glucose (R02328, EC 2.7.7.24). Catalysed by glucose-1-phosphate thymidylyltransferase: rfbA (Cul210931_0281).
(2) dTDP-glucose <=> dTDP-4-oxo-6-deoxy-D-glucose. dTDP-glucose <=> dTDP-4-oxo-6-deoxy-D-glucose + H2O (R06513, EC 4.2.1.46). Catalysed by dTDP-glucose 4,6-dehydratase: rmlB (Cul210931_0283).
(3) dTDP-4-oxo-6-deoxy-D-glucose <=> dTDP-4-dehydro-beta-L-rhamnose (R06514, EC 5.1.3.13). Catalysed by dTDP-4-dehydrorhamnose 3,5-epimerase/reductase: rmlD (Cul210931_0282).
(4) dTDP-4-dehydro-beta-L-rhamnose <=> dTDP-L-rhamnose. dTDP-L-rhamnose + NADP+ <=> dTDP-4-dehydro-beta-L-rhamnose + NADPH + H+ (R02777, EC 1.1.1.133). Catalysed by dTDP-4-dehydrorhamnose 3,5-epimerase/reductase: rmlD.

## Reaction sequence 32
(1) Octanoyl-[acp] <=> [Lipoyl-carrier protein E2]-N6-octanoyl-L-lysine. Octanoyl-[acp] + Lipoyl-carrier protein E2 <=> [Lipoyl-carrier protein E2]-N6-octanoyl-L-lysine + Acyl-carrier protein (R12427, EC 2.3.1.181). Catalysed by lipoyl(octanoyl) transferase: lipB (Cul210931_1515).
(2) [Lipoyl-carrier protein E2]-N6-octanoyl-L-lysine <=> Enzyme N6-(dihydrolipoyl)lysine. [Lipoyl-carrier protein E2]-N6-octanoyl-L-lysine + [Fe-S] cluster scaffold protein carrying a [4Fe-4S]2+ cluster + 2 S-Adenosyl-L-methionine + 2 Reduced [2Fe-2S] ferredoxin + 8 H+ <=> Enzyme N6-(dihydrolipoyl)lysine + [Fe-S] cluster scaffold protein + 2 Hydrogen sulfide + 4 Fe2+ + 2 L-Methionine + 2 5'-Deoxyadenosine + 2 Oxidized [2Fe-2S] ferredoxin (R12423, EC 2.8.1.8). Catalysed by lipoyl synthase: lipA (Cul210931_1516).
(3) From the substrate of step 1: Octanoyl-[acp] <=> [Glycine cleavage system H]-N6-octanoyl-L-lysine. Octanoyl-[acp] + Glycine cleavage system H <=> [Glycine cleavage system H]-N6-octanoyl-L-lysine + Acyl-carrier protein (R12428, EC 2.3.1.181). Catalysed by lipoyl(octanoyl) transferase: lipB.
(4) [Glycine cleavage system H]-N6-octanoyl-L-lysine <=> Dihydrolipoylprotein. [Glycine cleavage system H]-N6-octanoyl-L-lysine + [Fe-S] cluster scaffold protein carrying a [4Fe-4S]2+ cluster + 2 S-Adenosyl-L-methionine + 2 Reduced [2Fe-2S] ferredoxin + 8 H+ <=> Dihydrolipoylprotein + [Fe-S] cluster scaffold protein + 2 Hydrogen sulfide + 4 Fe2+ + 2 L-Methionine + 2 5'-Deoxyadenosine + 2 Oxidized [2Fe-2S] ferredoxin (R12424, EC 2.8.1.8). Catalysed by lipoyl synthase: lipA.

## Reaction sequence 33
(1) 3-Phospho-D-glycerate <=> 3-Phosphonooxypyruvate. 3-Phospho-D-glycerate + NAD+ <=> 3-Phosphonooxypyruvate + NADH + H+ (R01513, EC 1.1.1.95). Catalysed by D-3-phosphoglycerate dehydrogenase / 2-oxoglutarate reductase: serA (Cul210931_0948).
(2) 3-Phosphonooxypyruvate <=> O-Phospho-L-serine. O-Phospho-L-serine + 2-Oxoglutarate <=> 3-Phosphonooxypyruvate + L-Glutamate (R04173, EC 2.6.1.52). Catalysed by phosphoserine aminotransferase: serC (Cul210931_0651).
(3) O-Phospho-L-serine <=> L-Serine. O-Phospho-L-serine + H2O <=> L-Serine + Orthophosphate (R00582, EC 3.1.3.3). Catalysed by phosphoserine phosphatase: serB2 (Cul210931_1740).

## Reaction sequence 34
(1) Dimethylallyl diphosphate + Isopentenyl diphosphate <=> Geranyl diphosphate. Dimethylallyl diphosphate + Isopentenyl diphosphate <=> Diphosphate + Geranyl diphosphate (R01658, EC 2.5.1.1). Catalysed by geranylgeranyl diphosphate synthase, type I: idsA (Cul210931_1482).
(2) Geranyl diphosphate + Isopentenyl diphosphate <=> trans,trans-Farnesyl diphosphate. Geranyl diphosphate + Isopentenyl diphosphate <=> Diphosphate + trans,trans-Farnesyl diphosphate (R02003, EC 2.5.1.10). Catalysed by geranylgeranyl diphosphate synthase, type I: idsA.
(3) trans,trans-Farnesyl diphosphate + Isopentenyl diphosphate <=> Geranylgeranyl diphosphate. trans,trans-Farnesyl diphosphate + Isopentenyl diphosphate <=> Diphosphate + Geranylgeranyl diphosphate (R02061, EC 2.5.1.29). Catalysed by geranylgeranyl diphosphate synthase, type I: idsA.

## Reaction sequence 35
(1) L-Glutamate <=> L-Glutamyl 5-phosphate. ATP + L-Glutamate <=> ADP + L-Glutamyl 5-phosphate (R00239, EC 2.7.2.11). Catalysed by glutamate 5-kinase: proB (Cul210931_1657).
(2) L-Glutamyl 5-phosphate <=> L-Glutamate 5-semialdehyde. L-Glutamate 5-semialdehyde + Orthophosphate + NADP+ <=> L-Glutamyl 5-phosphate + NADPH + H+ (R03313, EC 1.2.1.41). Catalysed by glutamate-5-semialdehyde dehydrogenase: proA (Cul210931_1653).
(3) L-Glutamate 5-semialdehyde <=> (S)-1-Pyrroline-5-carboxylate. L-Glutamate 5-semialdehyde <=> (S)-1-Pyrroline-5-carboxylate + H2O (R03314). Non-enzymatic.
(4) (S)-1-Pyrroline-5-carboxylate <=> L-Proline. L-Proline + NADP+ <=> (S)-1-Pyrroline-5-carboxylate + NADPH + H+ (R01251, EC 1.5.1.2). Catalysed by pyrroline-5-carboxylate reductase: proC (Cul210931_0311).

This pathway is Metabolic pathways - Corynebacterium ulcerans 210931.
KEGG pathway cuq01100
